One subsystem of SRR9220534.asm1 (Gibbons-Lab/2021_microbiome_course_data), a genome-scale metabolic model of an organism or community that the file does not name: 5 reactions and 16 genes.
The model file names no subsystems; reactions are grouped by the subsystem or pathway that their identifiers have in BiGG, VMH, KEGG or MetaCyc, so a group may be only a fragment of its pathway.

1. Menaquinol oxidase  71 protons
   2 H+ [cytosol] + Menaquinol 7 [cytosol] + 0.5 O2 [cytosol] => H2O [cytosol] + 2 H+ [extracellular space] + Menaquinone 7 [cytosol]
   Genes: (k141_105_63 and k141_105_64) or (k141_18_38 and k141_50_10) or (k141_18_38 and k141_50_10 and k141_56_21 and k141_56_22)

2. Menauinol oxidase  72 protons
   4 H+ [cytosol] + Menaquinol 7 [cytosol] + 0.5 O2 [cytosol] => H2O [cytosol] + 4 H+ [extracellular space] + Menaquinone 7 [cytosol]
   Genes: k141_105_62 and k141_105_63 and k141_105_64

3. FMN reductase  NADPH dependent
   FMN C17H19N4O9P + H+ + Nicotinamide adenine dinucleotide phosphate - reduced => Flavin mononucleotide reduced C17H21N4O9P + Nicotinamide adenine dinucleotide phosphate  (cytosol)
   Genes: k141_30_36

4. Heme O synthase, EC 2.5.1.-
   Farnesyl diphosphate + H2O + Protoheme => Heme O C49H56FeN4O5 + Diphosphate  (cytosol)
   Genes: k141_105_66

5. Nitrate reductase
   2 H+ [cytosol] + Menaquinol 7 [cytosol] + Nitrate [cytosol] => H2O [cytosol] + 2 H+ [extracellular space] + Menaquinone 7 [cytosol] + Nitrite [cytosol]
   Genes: k141_25_168 or (k141_25_168 and k141_43_57) or (k141_20_62 and k141_20_63 and k141_20_64) or (k141_20_62 and k141_20_65 and k141_88_30)

Genes: k141_105_63, k141_105_64, k141_18_38, k141_50_10, k141_56_21, k141_56_22, k141_105_62, k141_30_36, k141_105_66, k141_25_168, k141_43_57, k141_20_62, k141_20_63, k141_20_64, k141_20_65, k141_88_30

Subsystem: Membrane bioenergetics